Valine, leucine and isoleucine degradation in Fusobacterium nucleatum subsp. nucleatum ATCC 25586
Subsystem of KBase model GCF_000007325.1, a genome-scale metabolic model of Fusobacterium nucleatum subsp. nucleatum ATCC 25586. It holds 9 reactions and 3 genes.
The model file names no subsystems; reactions are grouped by the subsystem or pathway that their identifiers have in BiGG, VMH, KEGG or MetaCyc, so a group may be only a fragment of its pathway.

1. (2S,3S)-3-hydroxy-2-methylbutanoyl-CoA:NAD+ oxidoreductase (rxn02933_c0), EC 1.1.1.178, 1.1.1.35
   NAD + 2-methyl-3-hydroxy-butyryl-CoA ⇌ NADH + H+ + 2-Methylacetoacetyl-CoA  (cytosol)
   Genes: FN1019
   KEGG R04203

2. acetyl-CoA:propanoyl-CoA 2-C-acetyltransferase (rxn00676_c0), EC 2.3.1.16, 2.3.1.9
   Acetyl-CoA + Propionyl-CoA ⇌ CoA + 2-Methylacetoacetyl-CoA  (cytosol)
   Genes: FN0495
   KEGG R00927

3. (S)-3-Hydroxyisobutyryl-CoA hydro-lyase (rxn02949_c0), EC 4.2.1.17
   H2O + Methacrylyl-CoA ⇌ (S)-3-Hydroxyisobutyryl-CoA  (cytosol)
   Genes: FN0271
   KEGG R04224

4. (2S,3S)-3-Hydroxy-2-methylbutanoyl-CoA hydro-liase (rxn02934_c0), EC 4.2.1.17
   2-methyl-3-hydroxy-butyryl-CoA ⇌ H2O + Tiglyl-CoA  (cytosol)
   Genes: FN0271
   KEGG R04204

5. L-Valine:2-oxoglutarate aminotransferase (rxn00903_c0), EC 2.6.1.42, 2.6.1.6
   L-Glutamate + 3-Methyl-2-oxobutanoate → 2-Oxoglutarate + L-Valine  (cytosol)
   KEGG R01214

6. L-Isoleucine:2-oxoglutarate aminotransferase (rxn01575_c0), EC 2.6.1.42
   L-Glutamate + 3MOP → 2-Oxoglutarate + L-Isoleucine  (cytosol)
   KEGG R02199

7. L-leucine:NAD+ oxidoreductase(deaminating) (rxn00804_c0), EC 1.4.1.9
   NADH + NH3 + H+ + 4MOP → H2O + NAD + L-Leucine  (cytosol)
   KEGG R01088

8. (S)-3-Hydroxy-3-methylglutaryl-CoA hydro-lyase (trans-3-methylglutaconyl-CoA-forming) (rxn01504_c0), EC 4.2.1.18
   HMG-CoA → H2O + 3-Methylglutaconyl-CoA  (cytosol)
   KEGG R02085

9. 3-Methylcrotonoyl-CoA:carbon-dioxide ligase (ADP-forming) (rxn02889_c0), EC 6.4.1.4
   ADP + Phosphate + H+ + 3-Methylglutaconyl-CoA → ATP + H2CO3 + Dimethylacryloyl-CoA  (cytosol)
   KEGG R04138

Genes: FN1019, FN0271, FN0495